AGORA2 Helicobacter pylori XZ274: Urea cycle
Organism: Helicobacter pylori XZ274
5 reactions and 8 genes.
Reactions are grouped by the subsystem they have in other AGORA2 strains.

reaction | equation | compartment | EC | gene rule | PMID
ARGN: Arginase | L-arginine + H2O → Ornithine + Urea | cytoplasm | 3.5.3.1 | WP_000604381.1 or MWE_RS07625 | -
GLYAMDTRc: Glycine Amidinotransferase, Cytosolic | L-arginine + Glycine ⇌ guanidinoacetic acid + Ornithine | cytoplasm | 2.1.4.1 | MWE_RS07415 or WP_001155154.1 | -
ORNDC: Ornithine Decarboxylase | H+ + Ornithine → CO2 + Putrescine | cytoplasm | 4.1.1.17 | WP_000483608.1 or MWE_RS01605 | -
SPMS: Spermidine Synthase | S-Adenosylmethioninamine + Putrescine → 5-Methylthioadenosine + H+ + Spermidine | cytoplasm | 2.5.1.16 | WP_000265056.1 or MWE_RS02665 | -
G5SADs: L-Glutamate 5-Semialdehyde Dehydratase (Spontaneous) | L-Glutamate 5-semialdehyde → 1-Pyrroline-5-carboxylate + H2O + H+ | cytoplasm | - | - | -